Pathway: Biosynthesis of cofactors - Gluconobacter japonicus
KEGG pathway gjo01240
Organism: Gluconobacter japonicus (Prokaryotes > Bacteria > Alphaproteobacteria > Gluconobacter)
The steps and any description are KEGG's general ones. This genome's genes are matched to them by orthology.
Only part of this genome's gene assignments is listed here.
Class: Pathway map

[Adenine ribonucleotide biosynthesis, IMP => ADP,ATP (module M00049, complete in this genome)]
1. IMP => N6-(1,2-Dicarboxyethyl)-AMP. Reaction R01135.
2. N6-(1,2-Dicarboxyethyl)-AMP => AMP. N6-(1,2-Dicarboxyethyl)-AMP <=> Fumarate + AMP (R01083, EC 4.3.2.2). Catalysed by adenylosuccinate lyase: purB (ACQW08_04995).
3. AMP => ADP. Reaction R00127 or R00333.
4. ADP => ATP. ATP + NDP <=> ADP + Nucleoside triphosphate (R00331, EC 2.7.4.6). Catalysed by nucleoside-diphosphate kinase: ndk (ACQW08_08325).

[Heme biosynthesis, plants and bacteria, glutamate => heme (module M00121, partly present)]
1. L-Glutamate => L-Glutamyl-tRNA(Glu). tRNA(Glu) + L-Glutamate + ATP <=> L-Glutamyl-tRNA(Glu) + Diphosphate + AMP (R05578, EC 6.1.1.17). Catalysed by glutamyl-tRNA synthetase: gltX (ACQW08_09460), gltX (ACQW08_11675).
2. L-Glutamyl-tRNA(Glu) => (S)-4-Amino-5-oxopentanoate. Reaction R04109.
3. (S)-4-Amino-5-oxopentanoate => 5-Aminolevulinate. Reaction R02272.
4. 5-Aminolevulinate => Porphobilinogen. 2 5-Aminolevulinate <=> Porphobilinogen + 2 H2O (R00036, EC 4.2.1.24). Catalysed by porphobilinogen synthase: hemB (ACQW08_04945).
5. Porphobilinogen => Hydroxymethylbilane. 4 Porphobilinogen + H2O <=> Hydroxymethylbilane + 4 Ammonia (R00084, EC 2.5.1.61). Catalysed by hydroxymethylbilane synthase: hemC (ACQW08_08540).
6. Hydroxymethylbilane => Uroporphyrinogen III. Reaction R03165.
7. Uroporphyrinogen III => Coproporphyrinogen III. Uroporphyrinogen III <=> Coproporphyrinogen III + 4 CO2 (R03197, EC 4.1.1.37). Catalysed by uroporphyrinogen decarboxylase: hemE (ACQW08_12605).
8. Coproporphyrinogen III => Protoporphyrinogen IX. Coproporphyrinogen III + Oxygen <=> Protoporphyrinogen IX + 2 CO2 + 2 H2O (R03220, EC 1.3.3.3). Catalysed by coproporphyrinogen III oxidase: hemF (ACQW08_08490).
9. Protoporphyrinogen IX => Protoporphyrin. Reaction R03222 or R09489 or R12605.
10. Protoporphyrin => Heme. Reaction R00310.

[Pyrimidine ribonucleotide biosynthesis, UMP => UDP/UTP,CDP/CTP (module M00052, partly present)]
1. UMP <=> UDP. ATP + UMP <=> ADP + UDP (R00158, EC 2.7.4.22). Catalysed by uridylate kinase: pyrH (ACQW08_09250).
2. UDP <=> UTP. ATP + UDP <=> ADP + UTP (R00156, EC 2.7.4.6). Catalysed by nucleoside-diphosphate kinase: ndk.
3. UTP => CTP. Reaction R00571 or R00573.
4. CTP <=> CDP. ATP + CDP <=> ADP + CTP (R00570, EC 2.7.4.6). Catalysed by nucleoside-diphosphate kinase: ndk.

[Further reactions]
  Malonyl-[acp] methyl ester => 3-Ketoglutaryl-[acp] methyl ester. Malonyl-[acp] methyl ester + Malonyl-[acyl-carrier protein] <=> 3-Ketoglutaryl-[acp] methyl ester + CO2 + Acyl-carrier protein (R10115, EC 2.3.1.179). Catalysed by 3-oxoacyl-[acyl-carrier-protein] synthase II: fabF (ACQW08_07755).
  Enoylglutaryl-[acp] methyl ester => Glutaryl-[acp] methyl ester. Enoylglutaryl-[acp] methyl ester + NADPH + H+ <=> Glutaryl-[acp] methyl ester + NADP+ (R10118, EC 1.3.1.10). Catalysed by enoyl-[acyl-carrier protein] reductase I: fabI (ACQW08_08040).
  Glutaryl-[acp] methyl ester => 3-Ketopimeloyl-[acp] methyl ester. Glutaryl-[acp] methyl ester + Malonyl-[acyl-carrier protein] <=> 3-Ketopimeloyl-[acp] methyl ester + CO2 + Acyl-carrier protein (R10119, EC 2.3.1.179). Catalysed by 3-oxoacyl-[acyl-carrier-protein] synthase II: fabF.
  Enoylpimeloyl-[acp] methyl ester => Pimeloyl-[acyl-carrier protein] methyl ester. Enoylpimeloyl-[acp] methyl ester + NADPH + H+ <=> Pimeloyl-[acyl-carrier protein] methyl ester + NADP+ (R10122, EC 1.3.1.10). Catalysed by enoyl-[acyl-carrier protein] reductase I: fabI.
  GTP => 2,5-Diamino-6-(5-phospho-D-ribosylamino)pyrimidin-4(3H)-one. GTP + 4 H2O <=> Formate + 2,5-Diamino-6-(5-phospho-D-ribosylamino)pyrimidin-4(3H)-one + 2 Orthophosphate (R00425, EC 3.5.4.25). Catalysed by 3,4-dihydroxy 2-butanone 4-phosphate synthase / GTP cyclohydrolase II: ribB (ACQW08_12830).
  D-Ribulose 5-phosphate => L-3,4-Dihydroxybutan-2-one 4-phosphate. D-Ribulose 5-phosphate <=> L-3,4-Dihydroxybutan-2-one 4-phosphate + Formate (R07281, EC 4.1.99.12). Catalysed by 3,4-dihydroxy 2-butanone 4-phosphate synthase / GTP cyclohydrolase II: ribB.
  5-Amino-6-(1-D-ribitylamino)uracil + L-3,4-Dihydroxybutan-2-one 4-phosphate => 6,7-Dimethyl-8-(D-ribityl)lumazine. 5-Amino-6-(1-D-ribitylamino)uracil + L-3,4-Dihydroxybutan-2-one 4-phosphate <=> 6,7-Dimethyl-8-(D-ribityl)lumazine + 2 H2O + Orthophosphate (R04457, EC 2.5.1.78). Catalysed by 6,7-dimethyl-8-ribityllumazine synthase: ribH (ACQW08_12825).
  Nicotinate D-ribonucleotide => Deamino-NAD+. ATP + Nicotinate D-ribonucleotide <=> Diphosphate + Deamino-NAD+ (R03005, EC 2.7.7.18). Catalysed by nicotinate-nucleotide adenylyltransferase: ACQW08_12055.
  Glycine => 5-Aminolevulinate. Succinyl-CoA + Glycine <=> 5-Aminolevulinate + CoA + CO2 (R00830, EC 2.3.1.37). Catalysed by 5-aminolevulinate synthase: hemA (ACQW08_09945).
  Pantetheine 4'-phosphate => Dephospho-CoA. ATP + Pantetheine 4'-phosphate <=> Diphosphate + Dephospho-CoA (R03035, EC 2.7.7.3). Catalysed by pantetheine-phosphate adenylyltransferase: coaD (ACQW08_13305).
  L-Glutamine => Carbamoyl phosphate. 2 ATP + L-Glutamine + HCO3- + H2O <=> 2 ADP + Orthophosphate + L-Glutamate + Carbamoyl phosphate (R00575, EC 6.3.5.5). Catalysed by carbamoyl-phosphate synthase large subunit: carB (ACQW08_02230); carbamoyl-phosphate synthase small subunit: carA (ACQW08_02235).
  Orotidine 5'-phosphate => UMP. Orotidine 5'-phosphate <=> UMP + CO2 (R00965, EC 4.1.1.23). Catalysed by orotidine-5'-phosphate decarboxylase: pyrF (ACQW08_05315).
  Dethiobiotin => Biotin. Dethiobiotin + Sulfur donor + 2 S-Adenosyl-L-methionine + 2 e- + 2 H+ <=> Biotin + 2 L-Methionine + 2 5'-Deoxyadenosine (R01078, EC 2.8.1.6). Catalysed by biotin synthase: bioB (ACQW08_07815).
  (8S)-3',8-Cyclo-7,8-dihydroguanosine 5'-triphosphate => Precursor Z. (8S)-3',8-Cyclo-7,8-dihydroguanosine 5'-triphosphate + H2O <=> Precursor Z + Diphosphate (R11372, EC 4.6.1.17). Catalysed by cyclic pyranopterin monophosphate synthase: moaC (ACQW08_01475).
  5,10-Methylenetetrahydrofolate <=> 5,10-Methenyltetrahydrofolate. 5,10-Methylenetetrahydrofolate + NADP+ <=> 5,10-Methenyltetrahydrofolate + NADPH (R01220, EC 1.5.1.5). Catalysed by methylenetetrahydrofolate dehydrogenase (NADP+) / methenyltetrahydrofolate cyclohydrolase: folD (ACQW08_13860).
  5,10-Methenyltetrahydrofolate <=> 10-Formyltetrahydrofolate. 5,10-Methenyltetrahydrofolate + H2O <=> 10-Formyltetrahydrofolate + H+ (R01655, EC 3.5.4.9). Catalysed by methylenetetrahydrofolate dehydrogenase (NADP+) / methenyltetrahydrofolate cyclohydrolase: folD.
  gamma-L-Glutamyl-L-cysteine => Glutathione. ATP + gamma-L-Glutamyl-L-cysteine + Glycine <=> ADP + Orthophosphate + Glutathione (R00497, EC 6.3.2.3). Catalysed by glutathione synthase: gshB (ACQW08_08650).
  Enzyme N6-(dihydrolipoyl)lysine <=> Enzyme N6-(lipoyl)lysine. Enzyme N6-(dihydrolipoyl)lysine + NAD+ <=> Enzyme N6-(lipoyl)lysine + NADH + H+ (R07618, EC 1.8.1.4). Catalysed by dihydrolipoyl dehydrogenase: lpdA (ACQW08_05030).
  L-Methionine => S-Adenosyl-L-methionine. Orthophosphate + Diphosphate + S-Adenosyl-L-methionine <=> ATP + L-Methionine + H2O (R00177, EC 2.5.1.6). Catalysed by S-adenosylmethionine synthetase: metK (ACQW08_13445).

[Modules complete in this genome]
  Adenine ribonucleotide biosynthesis, IMP => ADP,ATP (M00049)
